Pyrimidine metabolism - Brucella abortus A13334
KEGG pathway baa00240
Organism: Brucella abortus A13334 (Prokaryotes > Bacteria > Alphaproteobacteria > Brucella)
Projected from a reference pathway through KEGG orthologs, so not all of it need apply to this organism.
Class: Metabolism > Nucleotide metabolism

[Pyrimidine degradation, uracil => beta-alanine, thymine => 3-aminoisobutanoate (module M00046, complete in this genome)]
1) Uracil <=> 5,6-Dihydrouracil. 5,6-Dihydrouracil + NAD+ <=> Uracil + NADH + H+ (R00977, EC 1.3.1.1). Catalysed by dihydropyrimidine dehydrogenase (NAD+) subunit PreT: BAA13334_I03473; dihydropyrimidine dehydrogenase (NAD+) subunit PreA: BAA13334_I03475.
2) 5,6-Dihydrouracil <=> 3-Ureidopropionate. 5,6-Dihydrouracil + H2O <=> 3-Ureidopropionate (R02269, EC 3.5.2.2). Catalysed by dihydropyrimidinase: BAA13334_I03481.
3) 3-Ureidopropionate => beta-Alanine. 3-Ureidopropionate + H2O <=> beta-Alanine + CO2 + Ammonia (R00905, EC 3.5.1.6). Catalysed by beta-ureidopropionase / N-carbamoyl-L-amino-acid hydrolase: BAA13334_I03480.
4) New starting compound: Thymine <=> (R)-5,6-Dihydrothymine. (R)-5,6-Dihydrothymine + NAD+ <=> Thymine + NADH + H+ (R11026, EC 1.3.1.1). Catalysed by dihydropyrimidine dehydrogenase (NAD+) subunit PreT: BAA13334_I03473; dihydropyrimidine dehydrogenase (NAD+) subunit PreA: BAA13334_I03475.
5) (R)-5,6-Dihydrothymine <=> (R)-3-Ureidoisobutyrate. (R)-5,6-Dihydrothymine + H2O <=> (R)-3-Ureidoisobutyrate (R03055, EC 3.5.2.2). Catalysed by dihydropyrimidinase: BAA13334_I03481.
6) (R)-3-Ureidoisobutyrate => (R)-3-Amino-2-methylpropanoate. (R)-3-Ureidoisobutyrate + H2O <=> (R)-3-Amino-2-methylpropanoate + CO2 + Ammonia (R04666, EC 3.5.1.6). Catalysed by beta-ureidopropionase / N-carbamoyl-L-amino-acid hydrolase: BAA13334_I03480.

[Pyrimidine deoxyribonucleotide biosynthesis, UDP => dTTP (module M00938, complete in this genome)]
1) UDP => dUDP. dUDP + Thioredoxin disulfide + H2O <=> Thioredoxin + UDP (R02018, EC 1.17.4.1). Catalysed by ribonucleoside-diphosphate reductase alpha chain: BAA13334_I02311, BAA13334_II01597; ribonucleoside-diphosphate reductase beta chain: BAA13334_II01595.
2) dUDP <=> dUTP. ATP + dUDP <=> ADP + dUTP (R02331, EC 2.7.4.6). Catalysed by nucleoside-diphosphate kinase: BAA13334_I02855.
3) dUTP => dUMP. dUTP + H2O <=> dUMP + Diphosphate (R02100, EC 3.6.1.23). Catalysed by dUTP diphosphatase: BAA13334_I01311.
4) dUMP => dTMP. dUMP + 5,10-Methylenetetrahydrofolate <=> Dihydrofolate + dTMP (R02101, EC 2.1.1.45). Catalysed by thymidylate synthase: BAA13334_I01740.
5) dTMP => dTDP. ATP + dTMP <=> ADP + dTDP (R02094, EC 2.7.4.9). Catalysed by dTMP kinase: BAA13334_I02393.
6) dTDP <=> dTTP. ATP + dTDP <=> ADP + dTTP (R02093, EC 2.7.4.6). Catalysed by nucleoside-diphosphate kinase: BAA13334_I02855.

[Pyrimidine ribonucleotide biosynthesis, UMP => UDP/UTP,CDP/CTP (module M00052, complete in this genome)]
1) UMP <=> UDP. ATP + UMP <=> ADP + UDP (R00158, EC 2.7.4.22). Catalysed by uridylate kinase: BAA13334_I02127.
2) UDP <=> UTP. ATP + UDP <=> ADP + UTP (R00156, EC 2.7.4.6). Catalysed by nucleoside-diphosphate kinase: BAA13334_I02855.
3) UTP => CTP. ATP + UTP + Ammonia <=> ADP + Orthophosphate + CTP (R00571, EC 6.3.4.2). Catalysed by CTP synthase: BAA13334_I02164. Alternatively: ATP + UTP + L-Glutamine + H2O <=> ADP + Orthophosphate + CTP + L-Glutamate (R00573, EC 6.3.4.2). Catalysed by CTP synthase: BAA13334_I02164.
4) CTP <=> CDP. ATP + CDP <=> ADP + CTP (R00570, EC 2.7.4.6). Catalysed by nucleoside-diphosphate kinase: BAA13334_I02855.

[Deoxyribonucleotide biosynthesis, ADP/GDP/CDP/UDP => dATP/dGTP/dCTP/dUTP (module M00053, complete in this genome)]
1) ADP => dADP. dADP + Thioredoxin disulfide + H2O <=> Thioredoxin + ADP (R02017, EC 1.17.4.1). Catalysed by ribonucleoside-diphosphate reductase alpha chain: BAA13334_I02311, BAA13334_II01597; ribonucleoside-diphosphate reductase beta chain: BAA13334_II01595.
2) dADP => dATP. ATP + dADP <=> ADP + dATP (R01137, EC 2.7.4.6). Catalysed by nucleoside-diphosphate kinase: BAA13334_I02855.
3) New starting compound: GDP => dGDP. dGDP + Thioredoxin disulfide + H2O <=> GDP + Thioredoxin (R02019, EC 1.17.4.1). Catalysed by ribonucleoside-diphosphate reductase alpha chain: BAA13334_I02311, BAA13334_II01597; ribonucleoside-diphosphate reductase beta chain: BAA13334_II01595.
4) dGDP => dGTP. ATP + dGDP <=> ADP + dGTP (R01857, EC 2.7.4.6). Catalysed by nucleoside-diphosphate kinase: BAA13334_I02855.
5) New starting compound: CDP => dCDP. dCDP + Thioredoxin disulfide + H2O <=> Thioredoxin + CDP (R02024, EC 1.17.4.1). Catalysed by ribonucleoside-diphosphate reductase alpha chain: BAA13334_I02311, BAA13334_II01597; ribonucleoside-diphosphate reductase beta chain: BAA13334_II01595.
6) dCDP <=> dCTP. ATP + dCDP <=> ADP + dCTP (R02326, EC 2.7.4.6). Catalysed by nucleoside-diphosphate kinase: BAA13334_I02855.
7) New starting compound: UDP => dUDP. Reaction R02018 (BAA13334_I02311, BAA13334_II01597, BAA13334_II01595), as in step 1 of module M00938.
8) dUDP <=> dUTP. Reaction R02331 (BAA13334_I02855), as in step 2 of module M00938.

[De novo pyrimidine biosynthesis, glutamine (+ PRPP) => UMP (module M00051, partly present)]
1) L-Glutamine => Carbamoyl phosphate. 2 ATP + L-Glutamine + HCO3- + H2O <=> 2 ADP + Orthophosphate + L-Glutamate + Carbamoyl phosphate (R00575, EC 6.3.5.5). Catalysed by carbamoyl-phosphate synthase large subunit: BAA13334_I01595; carbamoyl-phosphate synthase small subunit: BAA13334_I01602.
2) Carbamoyl phosphate => N-Carbamoyl-L-aspartate. Carbamoyl phosphate + L-Aspartate <=> Orthophosphate + N-Carbamoyl-L-aspartate (R01397, EC 2.1.3.2). Catalysed by aspartate carbamoyltransferase catalytic subunit: BAA13334_II01225.
3) N-Carbamoyl-L-aspartate <=> (S)-Dihydroorotate. (S)-Dihydroorotate + H2O <=> N-Carbamoyl-L-aspartate (R01993, EC 3.5.2.3). Catalysed by dihydroorotase: BAA13334_I02895, BAA13334_II01224.
4) (S)-Dihydroorotate <=> Orotate. (S)-Dihydroorotate + Quinone <=> Orotate + Hydroquinone (R01868, EC 1.3.5.2). Catalysed by dihydroorotate dehydrogenase: BAA13334_I03423.
5) Orotate + 5-Phospho-alpha-D-ribose 1-diphosphate <=> Orotidine 5'-phosphate. Orotidine 5'-phosphate + Diphosphate <=> Orotate + 5-Phospho-alpha-D-ribose 1-diphosphate (R01870, EC 2.4.2.10). Catalysed by orotate phosphoribosyltransferase: BAA13334_I02915.
6) Orotidine 5'-phosphate => UMP. Orotidine 5'-phosphate <=> UMP + CO2 (R00965, EC 4.1.1.23). Catalysed by orotidine-5'-phosphate decarboxylase: BAA13334_I00571.

[Further reactions]
- Uracil => UMP. UMP + Diphosphate <=> Uracil + 5-Phospho-alpha-D-ribose 1-diphosphate (R00966, EC 2.4.2.9). Catalysed by uracil phosphoribosyltransferase: BAA13334_II01814.
- UMP => Uridine. UMP + H2O <=> Uridine + Orthophosphate (R00963, EC 3.1.3.5). Catalysed by 5'/3'-nucleotidase: BAA13334_I02557.
- dUMP => dUDP. ATP + dUMP <=> ADP + dUDP (R02098, EC 2.7.4.9). Catalysed by dTMP kinase: BAA13334_I02393.
- dUMP => Deoxyuridine. dUMP + H2O <=> Deoxyuridine + Orthophosphate (R02102, EC 3.1.3.5, 3.1.3.89). Catalysed by 5'/3'-nucleotidase: BAA13334_I02557; 5'-nucleotidase: BAA13334_I02897.
- dTMP => Thymidine. dTMP + H2O <=> Thymidine + Orthophosphate (R01569, EC 3.1.3.5, 3.1.3.89). Catalysed by 5'/3'-nucleotidase: BAA13334_I02557; 5'-nucleotidase: BAA13334_I02897.
- dTTP => dTMP. dTTP + H2O <=> dTMP + Diphosphate (R11323, EC 3.6.1.9, 3.6.1.-). Catalysed by nucleoside triphosphate diphosphatase: BAA13334_I02274; nucleoside triphosphate pyrophosphatase: BAA13334_I00022, BAA13334_I00685.
- UTP => UMP. UTP + H2O <=> UMP + Diphosphate (R00662, EC 3.6.1.9, 3.6.1.-). Catalysed by nucleoside triphosphate diphosphatase: BAA13334_I02274; nucleoside triphosphate pyrophosphatase: BAA13334_I00022, BAA13334_I00685.
- CTP => CMP. CTP + H2O <=> CMP + Diphosphate (R00515, EC 3.6.1.9, 3.6.1.-). Catalysed by nucleoside triphosphate diphosphatase: BAA13334_I02274; nucleoside triphosphate pyrophosphatase: BAA13334_I00022, BAA13334_I00685.
- CMP => Cytidine. CMP + H2O <=> Cytidine + Orthophosphate (R00511, EC 3.1.3.5). Catalysed by 5'/3'-nucleotidase: BAA13334_I02557.
- CMP <=> CDP. ATP + CMP <=> ADP + CDP (R00512, EC 2.7.4.25). Catalysed by CMP/dCMP kinase: BAA13334_I00434.
- dCMP => Deoxycytidine. dCMP + H2O <=> Deoxycytidine + Orthophosphate (R01664, EC 3.1.3.5, 3.1.3.89). Catalysed by 5'/3'-nucleotidase: BAA13334_I02557; 5'-nucleotidase: BAA13334_I02897.
- dCMP <=> dCDP. ATP + dCMP <=> ADP + dCDP (R01665, EC 2.7.4.25). Catalysed by CMP/dCMP kinase: BAA13334_I00434.
- 2'-Deoxy-5-hydroxymethylcytidine-5'-diphosphate => 2'-Deoxy-5-hydroxymethylcytidine-5'-triphosphate. 2'-Deoxy-5-hydroxymethylcytidine-5'-diphosphate + ATP <=> 2'-Deoxy-5-hydroxymethylcytidine-5'-triphosphate + ADP (R00139, EC 2.7.4.6). Catalysed by nucleoside-diphosphate kinase: BAA13334_I02855.
- dCTP => dUTP. dCTP + H2O <=> dUTP + Ammonia (R02325, EC 3.5.4.13). Catalysed by dCTP deaminase: BAA13334_I03431.
- 2',3'-Cyclic UMP => 3'-UMP. 2',3'-Cyclic UMP + H2O <=> 3'-UMP (R03538, EC 3.1.4.16). Catalysed by 2',3'-cyclic-nucleotide 2'-phosphodiesterase: BAA13334_I01227.
- 3'-UMP => Uridine. 3'-UMP + H2O <=> Uridine + Orthophosphate (R01877, EC 3.1.3.6). Catalysed by 5'/3'-nucleotidase: BAA13334_I02557.
- 2',3'-Cyclic CMP => 3'-CMP. 2',3'-Cyclic CMP + H2O <=> 3'-CMP (R03929, EC 3.1.4.16). Catalysed by 2',3'-cyclic-nucleotide 2'-phosphodiesterase: BAA13334_I01227.
- 3'-CMP => Cytidine. 3'-CMP + H2O <=> Cytidine + Orthophosphate (R02370, EC 3.1.3.6). Catalysed by 5'/3'-nucleotidase: BAA13334_I02557.

[Modules complete in this genome]
- Pyrimidine degradation, uracil => beta-alanine, thymine => 3-aminoisobutanoate (M00046)
- Pyrimidine ribonucleotide biosynthesis, UMP => UDP/UTP,CDP/CTP (M00052)
- Deoxyribonucleotide biosynthesis, ADP/GDP/CDP/UDP => dATP/dGTP/dCTP/dUTP (M00053)
- Pyrimidine deoxyribonucleotide biosynthesis, UDP => dTTP (M00938)
